Transport reactions in Homo sapiens (part 5 of 20)
Subsystem of blankName (saracardoso/Metabolic_Models), a genome-scale metabolic model of Homo sapiens. It holds 4034 reactions and 586 genes.

reaction | equation | compartment | EC | gene rule | PMID
MAR05603 | alanine [extracellular] + glutamine [cytosol] + Na+ [extracellular] -> alanine [cytosol] + glutamine [extracellular] + Na+ [cytosol] | several | - | SLC7A6 or SLC1A5 | 14770309, 14770310
MAR05618 | alanine [cytosol] + glutamine [extracellular] + Na+ [extracellular] -> alanine [extracellular] + glutamine [cytosol] + Na+ [cytosol] | several | - | SLC7A6 or SLC1A5 | 14770309, 14770310
MAR05604 | alanine [extracellular] + Na+ [extracellular] + serine [cytosol] -> alanine [cytosol] + Na+ [cytosol] + serine [extracellular] | several | - | SLC7A6 or SLC1A5 or SLC1A4 | 14770309, 14770310
MAR05633 | alanine [cytosol] + Na+ [extracellular] + serine [extracellular] -> alanine [extracellular] + Na+ [cytosol] + serine [cytosol] | several | - | SLC7A6 or SLC1A5 or SLC1A4 | 14770309, 14770310
MAR05605 | alanine [extracellular] + methionine [cytosol] + Na+ [extracellular] -> alanine [cytosol] + methionine [extracellular] + Na+ [cytosol] | several | - | SLC7A6 or SLC7A5 | 14770309, 14770310
MAR05648 | alanine [cytosol] + methionine [extracellular] + Na+ [extracellular] -> alanine [extracellular] + methionine [cytosol] + Na+ [cytosol] | several | - | SLC7A6 or SLC7A5 | 14770309, 14770310
MAR05606 | alanine [extracellular] + Na+ [extracellular] + tryptophan [cytosol] -> alanine [cytosol] + Na+ [cytosol] + tryptophan [extracellular] | several | - | SLC7A6 or SLC7A5 | 14770309, 14770310
MAR05663 | alanine [cytosol] + Na+ [extracellular] + tryptophan [extracellular] -> alanine [extracellular] + Na+ [cytosol] + tryptophan [cytosol] | several | - | SLC7A6 or SLC7A5 | 14770309, 14770310
MAR05607 | alanine [extracellular] + Na+ [extracellular] + phenylalanine [cytosol] -> alanine [cytosol] + Na+ [cytosol] + phenylalanine [extracellular] | several | - | SLC7A6 or SLC7A5 | 14770309, 14770310
MAR05678 | alanine [cytosol] + Na+ [extracellular] + phenylalanine [extracellular] -> alanine [extracellular] + Na+ [cytosol] + phenylalanine [cytosol] | several | - | SLC7A6 | 14770309, 14770310
MAR05608 | alanine [extracellular] + Na+ [extracellular] + tyrosine [cytosol] -> alanine [cytosol] + Na+ [cytosol] + tyrosine [extracellular] | several | - | SLC7A6 or SLC7A5 | 14770309, 14770310
MAR05693 | alanine [cytosol] + Na+ [extracellular] + tyrosine [extracellular] -> alanine [extracellular] + Na+ [cytosol] + tyrosine [cytosol] | several | - | SLC7A6 | 14770309, 14770310
MAR05609 | alanine [extracellular] + cysteine [cytosol] + Na+ [extracellular] -> alanine [cytosol] + cysteine [extracellular] + Na+ [cytosol] | several | - | SLC7A6 or SLC1A5 or SLC1A4 | 14770309, 14770310
MAR05708 | alanine [cytosol] + cysteine [extracellular] + Na+ [extracellular] -> alanine [extracellular] + cysteine [cytosol] + Na+ [cytosol] | several | - | SLC7A6 or SLC1A5 or SLC1A4 | 14770309, 14770310
MAR05610 | alanine [extracellular] + leucine [cytosol] + Na+ [extracellular] -> alanine [cytosol] + leucine [extracellular] + Na+ [cytosol] | several | - | SLC7A6 or SLC7A5 | 14770309, 14770310
MAR05723 | alanine [cytosol] + leucine [extracellular] + Na+ [extracellular] -> alanine [extracellular] + leucine [cytosol] + Na+ [cytosol] | several | - | SLC7A6 | 14770309, 14770310
MAR05611 | alanine [extracellular] + Na+ [extracellular] + proline [cytosol] -> alanine [cytosol] + Na+ [cytosol] + proline [extracellular] | several | - | SLC7A6 or SLC7A5 | 14770309, 14770310
MAR05738 | alanine [cytosol] + Na+ [extracellular] + proline [extracellular] -> alanine [extracellular] + Na+ [cytosol] + proline [cytosol] | several | - | SLC7A6 | 14770309, 14770310
MAR05612 | alanine [extracellular] + asparagine [cytosol] + Na+ [extracellular] -> alanine [cytosol] + asparagine [extracellular] + Na+ [cytosol] | several | - | SLC7A6 or SLC1A5 | 14770309, 14770310
MAR05753 | alanine [cytosol] + asparagine [extracellular] + Na+ [extracellular] -> alanine [extracellular] + asparagine [cytosol] + Na+ [cytosol] | several | - | SLC7A6 or SLC1A5 | 14770309, 14770310
MAR05613 | alanine [extracellular] + Na+ [extracellular] + valine [cytosol] -> alanine [cytosol] + Na+ [cytosol] + valine [extracellular] | several | - | SLC7A6 or SLC7A5 | 14770309, 14770310
MAR05768 | alanine [cytosol] + Na+ [extracellular] + valine [extracellular] -> alanine [extracellular] + Na+ [cytosol] + valine [cytosol] | several | - | SLC7A6 | 14770309, 14770310
MAR05614 | alanine [extracellular] + Na+ [extracellular] + threonine [cytosol] -> alanine [cytosol] + Na+ [cytosol] + threonine [extracellular] | several | - | SLC7A6 or SLC1A5 or SLC1A4 | 14770309, 14770310
MAR05783 | alanine [cytosol] + Na+ [extracellular] + threonine [extracellular] -> alanine [extracellular] + Na+ [cytosol] + threonine [cytosol] | several | - | SLC7A6 or SLC1A5 or SLC1A4 | 14770309, 14770310
MAR05615 | alanine [extracellular] + homoserine [cytosol] + Na+ [extracellular] -> alanine [cytosol] + homoserine [extracellular] + Na+ [cytosol] | several | - | SLC7A6 or SLC7A5 | 14770309, 14770310
MAR05798 | alanine [cytosol] + homoserine [extracellular] + Na+ [extracellular] -> alanine [extracellular] + homoserine [cytosol] + Na+ [cytosol] | several | - | SLC7A6 | 14770309, 14770310
MAR05616 | alanine [extracellular] + isoleucine [cytosol] + Na+ [extracellular] -> alanine [cytosol] + isoleucine [extracellular] + Na+ [cytosol] | several | - | SLC7A6 or SLC7A5 | 14770309, 14770310
MAR05813 | alanine [cytosol] + isoleucine [extracellular] + Na+ [extracellular] -> alanine [extracellular] + isoleucine [cytosol] + Na+ [cytosol] | several | - | SLC7A6 | 14770309, 14770310
MAR05832 | alanine [extracellular] + lysine [cytosol] + Na+ [extracellular] -> alanine [cytosol] + lysine [extracellular] + Na+ [cytosol] | several | - | SLC7A6 | 14770309, 14770310
MAR05908 | alanine [cytosol] + lysine [extracellular] -> alanine [extracellular] + lysine [cytosol] | several | - | SLC7A9 and SLC7A6 and SLC3A1 | 14770309, 14770310
MAR05833 | alanine [extracellular] + arginine [cytosol] + Na+ [extracellular] -> alanine [cytosol] + arginine [extracellular] + Na+ [cytosol] | several | - | SLC7A6 | 14770309, 14770310
MAR05924 | alanine [cytosol] + arginine [extracellular] -> alanine [extracellular] + arginine [cytosol] | several | - | SLC7A9 and SLC7A6 and SLC3A1 | 14770309, 14770310
MAR05834 | alanine [extracellular] + Na+ [extracellular] + ornithine [cytosol] -> alanine [cytosol] + Na+ [cytosol] + ornithine [extracellular] | several | - | SLC7A6 | 14770309, 14770310
MAR05940 | alanine [cytosol] + ornithine [extracellular] -> alanine [extracellular] + ornithine [cytosol] | several | - | SLC7A9 and SLC7A6 and SLC3A1 | 14770309, 14770310
MAR05835 | alanine [extracellular] + histidine [cytosol] + Na+ [extracellular] -> alanine [cytosol] + histidine [extracellular] + Na+ [cytosol] | several | - | SLC7A6 | 14770309, 14770310
MAR05956 | alanine [cytosol] + histidine [extracellular] -> alanine [extracellular] + histidine [cytosol] | several | - | SLC7A9 and SLC7A6 and SLC3A1 | 14770309, 14770310
MAR05836 | alanine [extracellular] + citrulline [cytosol] + Na+ [extracellular] -> alanine [cytosol] + citrulline [extracellular] + Na+ [cytosol] | several | - | SLC7A6 | 14770309, 14770310
MAR05972 | alanine [cytosol] + citrulline [extracellular] -> alanine [extracellular] + citrulline [cytosol] | several | - | SLC7A9 and SLC7A6 and SLC3A1 | 14770309, 14770310
MAR06372 | alanine [extracellular] + H+ [extracellular] -> alanine [cytosol] + H+ [cytosol] | several | - | SLC36A1 or SLC36A4 or SLC36A3 or SLC36A2 | 12748860
MAR05113 | alanine [cytosol] -> alanine [mitochondria] | several | - | SFXN1 | 30442778
MAR04790 | alanine [cytosol] -> alanine [peroxisome] | several | - | - | - Closed in the default model.
L-Alanine Reversible Transport via Proton Symport, Lysosomal | alanine [lysosome] + H+ [lysosome] <-> alanine [cytosol] + H+ [cytosol] | several | - | SLC36A1 | 11390972, 11959859
Transport of L-Cystine in Exchange of L-Alanine by B0, +At Transporter | alanine [cytosol] + cystine [extracellular] -> alanine [extracellular] + cystine [cytosol] | several | - | SLC7A9 and SLC3A1 | 10958334, 19184091, 18195088, 11546643 Closed in the default model.
MAR09605 | alanine [extracellular] + H+ [cytosol] + Na+ [extracellular] -> alanine [cytosol] + H+ [extracellular] + Na+ [cytosol] | several | - | SLC38A5 | -
Transport of Alanine by Y+Lat1 Or Y+Lat2 with Symporter of H | alanine [extracellular] + arginine [cytosol] + H+ [extracellular] -> alanine [cytosol] + arginine [extracellular] + H+ [cytosol] | several | - | (SLC7A6 and SLC3A2) or (SLC7A7 and SLC3A2) | 11546643, 18195088
MAR05068 | arginine [extracellular] -> arginine [cytosol] | several | - | SLC7A2 or SLC38A4 or SLC7A1 or SLC7A3 | 17466261, 7718542, 10049700, 10072483, 10391915, 10574970, 11004451, 11311135, 11389679, 11557028, 11564694, 11742812, 11827462, 12117417, 12824232, 14574404, 14770310, 7690540, 9751058, 9759917, 12883891, 16288981, 1904693, 4424190, 6432599, 9868191, 15465786, 16082501 Closed in the default model.
MAR05578 | arginine [cytosol] + lysine [extracellular] <-> arginine [extracellular] + lysine [cytosol] | several | - | SLC7A6 or SLC7A5 or SLC3A2 | 14770309, 14770310
MAR05582 | arginine [cytosol] + ornithine [extracellular] <-> arginine [extracellular] + ornithine [cytosol] | several | - | SLC7A6 or SLC7A5 | 14770309, 14770310
MAR05583 | arginine [cytosol] + histidine [extracellular] <-> arginine [extracellular] + histidine [cytosol] | several | - | SLC7A6 or SLC7A5 | 14770309, 14770310
MAR05584 | arginine [cytosol] + citrulline [extracellular] <-> arginine [extracellular] + citrulline [cytosol] | several | - | SLC7A6 or SLC7A5 | 14770309, 14770310
MAR05923 | arginine [extracellular] + glycine [cytosol] -> arginine [cytosol] + glycine [extracellular] | several | - | SLC7A9 and SLC7A6 and SLC3A1 | 14770309, 14770310
MAR05828 | arginine [cytosol] + glycine [extracellular] + Na+ [extracellular] -> arginine [extracellular] + glycine [cytosol] + Na+ [cytosol] | several | - | SLC7A6 | 14770309, 14770310
MAR05925 | arginine [extracellular] + glutamine [cytosol] -> arginine [cytosol] + glutamine [extracellular] | several | - | SLC7A9 and SLC7A6 and SLC3A1 | 14770309, 14770310
MAR05838 | arginine [cytosol] + glutamine [extracellular] + Na+ [extracellular] -> arginine [extracellular] + glutamine [cytosol] + Na+ [cytosol] | several | - | SLC7A6 | 14770309, 14770310
MAR05926 | arginine [extracellular] + serine [cytosol] -> arginine [cytosol] + serine [extracellular] | several | - | SLC7A9 and SLC7A6 and SLC3A1 | 14770309, 14770310
MAR05843 | arginine [cytosol] + Na+ [extracellular] + serine [extracellular] -> arginine [extracellular] + Na+ [cytosol] + serine [cytosol] | several | - | SLC7A6 | 14770309, 14770310
MAR05927 | arginine [extracellular] + methionine [cytosol] -> arginine [cytosol] + methionine [extracellular] | several | - | SLC7A9 and SLC7A6 and SLC3A1 | 14770309, 14770310
MAR05848 | arginine [cytosol] + methionine [extracellular] + Na+ [extracellular] -> arginine [extracellular] + methionine [cytosol] + Na+ [cytosol] | several | - | SLC7A6 | 14770309, 14770310
MAR05928 | arginine [extracellular] + tryptophan [cytosol] -> arginine [cytosol] + tryptophan [extracellular] | several | - | SLC7A9 and SLC7A6 and SLC3A1 | 14770309, 14770310
MAR05853 | arginine [cytosol] + Na+ [extracellular] + tryptophan [extracellular] -> arginine [extracellular] + Na+ [cytosol] + tryptophan [cytosol] | several | - | SLC7A6 | 14770309, 14770310
MAR05929 | arginine [extracellular] + phenylalanine [cytosol] -> arginine [cytosol] + phenylalanine [extracellular] | several | - | SLC7A9 and SLC7A6 and SLC3A1 | 14770309, 14770310
MAR05858 | arginine [cytosol] + Na+ [extracellular] + phenylalanine [extracellular] -> arginine [extracellular] + Na+ [cytosol] + phenylalanine [cytosol] | several | - | SLC7A6 | 14770309, 14770310
MAR05930 | arginine [extracellular] + tyrosine [cytosol] -> arginine [cytosol] + tyrosine [extracellular] | several | - | SLC7A9 and SLC7A6 and SLC3A1 | 14770309, 14770310
MAR05863 | arginine [cytosol] + Na+ [extracellular] + tyrosine [extracellular] -> arginine [extracellular] + Na+ [cytosol] + tyrosine [cytosol] | several | - | SLC7A6 | 14770309, 14770310
MAR05931 | arginine [extracellular] + cysteine [cytosol] -> arginine [cytosol] + cysteine [extracellular] | several | - | SLC7A9 and SLC7A6 and SLC3A1 | 14770309, 14770310
MAR05868 | arginine [cytosol] + cysteine [extracellular] + Na+ [extracellular] -> arginine [extracellular] + cysteine [cytosol] + Na+ [cytosol] | several | - | SLC7A6 | 14770309, 14770310
MAR05932 | arginine [extracellular] + leucine [cytosol] -> arginine [cytosol] + leucine [extracellular] | several | - | SLC7A9 and SLC7A6 and SLC3A1 | 14770309, 14770310
MAR05873 | arginine [cytosol] + leucine [extracellular] + Na+ [extracellular] -> arginine [extracellular] + leucine [cytosol] + Na+ [cytosol] | several | - | SLC7A6 or SLC7A7 or SLC3A2 | 14770309, 14770310
MAR05933 | arginine [extracellular] + proline [cytosol] -> arginine [cytosol] + proline [extracellular] | several | - | SLC7A9 and SLC7A6 and SLC3A1 | 14770309, 14770310
MAR05878 | arginine [cytosol] + Na+ [extracellular] + proline [extracellular] -> arginine [extracellular] + Na+ [cytosol] + proline [cytosol] | several | - | SLC7A6 | 14770309, 14770310
MAR05934 | arginine [extracellular] + asparagine [cytosol] -> arginine [cytosol] + asparagine [extracellular] | several | - | SLC7A9 and SLC7A6 and SLC3A1 | 14770309, 14770310
MAR05883 | arginine [cytosol] + asparagine [extracellular] + Na+ [extracellular] -> arginine [extracellular] + asparagine [cytosol] + Na+ [cytosol] | several | - | SLC7A6 | 14770309, 14770310
MAR05935 | arginine [extracellular] + valine [cytosol] -> arginine [cytosol] + valine [extracellular] | several | - | SLC7A9 and SLC7A6 and SLC3A1 | 14770309, 14770310
MAR05888 | arginine [cytosol] + Na+ [extracellular] + valine [extracellular] -> arginine [extracellular] + Na+ [cytosol] + valine [cytosol] | several | - | SLC7A6 | 14770309, 14770310
MAR05936 | arginine [extracellular] + threonine [cytosol] -> arginine [cytosol] + threonine [extracellular] | several | - | SLC7A9 and SLC7A6 and SLC3A1 | 14770309, 14770310
MAR05893 | arginine [cytosol] + Na+ [extracellular] + threonine [extracellular] -> arginine [extracellular] + Na+ [cytosol] + threonine [cytosol] | several | - | SLC7A6 | 14770309, 14770310
MAR05937 | arginine [extracellular] + homoserine [cytosol] -> arginine [cytosol] + homoserine [extracellular] | several | - | SLC7A9 and SLC7A6 and SLC3A1 | 14770309, 14770310
MAR05898 | arginine [cytosol] + homoserine [extracellular] + Na+ [extracellular] -> arginine [extracellular] + homoserine [cytosol] + Na+ [cytosol] | several | - | SLC7A6 | 14770309, 14770310
MAR05938 | arginine [extracellular] + isoleucine [cytosol] -> arginine [cytosol] + isoleucine [extracellular] | several | - | SLC7A9 and SLC7A6 and SLC3A1 | 14770309, 14770310
MAR05903 | arginine [cytosol] + isoleucine [extracellular] + Na+ [extracellular] -> arginine [extracellular] + isoleucine [cytosol] + Na+ [cytosol] | several | - | SLC7A6 | 14770309, 14770310
MAR08629 | arginine [extracellular] + Na+ [extracellular] -> arginine [cytosol] + Na+ [cytosol] | several | - | SLC6A14 | -
MAR06299 | arginine [cytosol] + lysine [mitochondria] + H+ [inner mitochondria] -> arginine [mitochondria] + H+ [mitochondria] + lysine [cytosol] | several | - | SLC25A2 | 14598172 Closed in the default model.
MAR06300 | arginine [mitochondria] + lysine [cytosol] + H+ [inner mitochondria] -> arginine [cytosol] + H+ [mitochondria] + lysine [mitochondria] | several | - | SLC25A2 | 14598172 Closed in the default model.
MAR06308 | arginine [cytosol] + ornithine [mitochondria] + H+ [inner mitochondria] -> arginine [mitochondria] + H+ [mitochondria] + ornithine [cytosol] | several | - | SLC25A15 or SLC25A2 | 14598172 Closed in the default model.
MAR06307 | arginine [mitochondria] + ornithine [cytosol] + H+ [inner mitochondria] -> arginine [cytosol] + H+ [mitochondria] + ornithine [mitochondria] | several | - | SLC25A15 or SLC25A2 | 14598172 Closed in the default model.
MAR06310 | arginine [cytosol] + histidine [mitochondria] + H+ [inner mitochondria] -> arginine [mitochondria] + H+ [mitochondria] + histidine [cytosol] | several | - | SLC25A2 | 14598172 Closed in the default model.
MAR06309 | arginine [mitochondria] + H+ [cytosol] + histidine [cytosol] -> arginine [cytosol] + H+ [mitochondria] + histidine [mitochondria] | several | - | SLC25A2 | 14598172 Closed in the default model.
MAR06312 | arginine [cytosol] + citrulline [mitochondria] + H+ [inner mitochondria] -> arginine [mitochondria] + citrulline [cytosol] + H+ [mitochondria] | several | - | SLC25A2 | 14598172 Closed in the default model.
MAR06311 | arginine [mitochondria] + citrulline [cytosol] + H+ [cytosol] -> arginine [cytosol] + citrulline [mitochondria] + H+ [mitochondria] | several | - | SLC25A2 | 14598172 Closed in the default model.
MAR06323 | arginine [cytosol] + H+ [inner mitochondria] -> arginine [mitochondria] + H+ [mitochondria] | several | - | SLC25A15 or SLC25A2 | 14598172, 18406340 Closed in the default model.
MAR06324 | arginine [mitochondria] + H+ [cytosol] -> arginine [cytosol] + H+ [mitochondria] | several | - | SLC25A15 or SLC25A2 | 14598172, 8132483 Closed in the default model.
Arginine Mitochondrial Transport via Ornithine Carrier | arginine [cytosol] + H+ [mitochondria] <-> arginine [mitochondria] + H+ [cytosol] | several | 4.3.2.1 | SLC25A15 or SLC25A2 | 14598172
Transport of Glutamine by Y+Lat1 Or Y+Lat2 with Symporter of H | arginine [cytosol] + glutamine [extracellular] + H+ [extracellular] -> arginine [extracellular] + glutamine [cytosol] + H+ [cytosol] | several | - | (SLC7A6 and SLC3A2) or (SLC7A7 and SLC3A2) | 11546643, 18195088
MAR09592 | arginine [extracellular] + chloride [extracellular] + 2 Na+ [extracellular] -> arginine [cytosol] + chloride [cytosol] + 2 Na+ [cytosol] | several | - | SLC6A9 or SLC6A14 | - Closed in the default model.
Transport of L-Histidine by Y+Lat1 Or Y+Lat2 Transporters | arginine [cytosol] + histidine [extracellular] + Na+ [extracellular] -> arginine [extracellular] + histidine [cytosol] + Na+ [cytosol] | several | - | (SLC7A6 and SLC3A2) or (SLC7A7 and SLC3A2) | 11546643, 18195088
Arginine Transport by B0At3 | arginine [extracellular] + chloride [extracellular] + Na+ [extracellular] -> arginine [cytosol] + chloride [cytosol] + Na+ [cytosol] | several | - | CLTRN and SLC6A18 | - Closed in the default model.
Transport of Histidine by Y+Lat1 Or Y+Lat2 with Symporter of H | arginine [cytosol] + H+ [extracellular] + histidine [extracellular] -> arginine [extracellular] + H+ [cytosol] + histidine [cytosol] | several | - | (SLC7A6 and SLC3A2) or (SLC7A7 and SLC3A2) | 11546643, 18195088
Putrescine Export via Putrescine/Arginine Exchanger | arginine [extracellular] + putrescine [cytosol] -> arginine [cytosol] + putrescine [extracellular] | several | 3.6.3.44 | SLC7A7 and SLC3A2 | -
Transport of Leucine by Y+Lat1 Or Y+Lat2 with Symporter of H | arginine [cytosol] + H+ [extracellular] + leucine [extracellular] -> arginine [extracellular] + H+ [cytosol] + leucine [cytosol] | several | - | (SLC7A6 and SLC3A2) or (SLC7A7 and SLC3A2) | 11546643, 18195088
Transport by Y+Lat-2 into Extracellular Space | arginine [extracellular] + N1-acetylspermidine [cytosol] -> arginine [cytosol] + N1-acetylspermidine [extracellular] | several | - | SLC7A6 and SLC3A2 | 18660501
Transport of Methionine by Y+Lat1 Or Y+Lat2 with Symporter of H | arginine [cytosol] + H+ [extracellular] + methionine [extracellular] -> arginine [extracellular] + H+ [cytosol] + methionine [cytosol] | several | - | (SLC7A6 and SLC3A2) or (SLC7A7 and SLC3A2) | 11546643, 18195088
MAR05073 | methionine [cytosol] -> methionine [extracellular] | several | - | (SLC7A8 and SLC3A2) or SLC7A2 or SLC7A5 or SLC36A1 or SLC7A1 or SLC43A1 or SLC7A7 or SLC7A3 or SLC43A2 | 12930836, 16288981, 911815, 10049700, 10574970, 11389679, 11557028, 11564694, 12824232, 14574404 Closed in the default model.
MAR05324 | methionine [extracellular] + Na+ [extracellular] -> methionine [cytosol] + Na+ [cytosol] | several | - | SLC6A15 or SLC38A1 or SLC38A2 or SLC38A4 or SLC6A19 or SLC22A5 or SLC6A14 | 12845534 Closed in the default model.
MAR05461 | glycine [cytosol] + methionine [extracellular] <-> glycine [extracellular] + methionine [cytosol] | several | - | SLC7A5 | 14770309, 14770310
MAR05076 | glycine [extracellular] -> glycine [cytosol] | several | - | (SLC7A8 and SLC3A2) or SLC7A2 or SLC7A5 or SLC36A1 or SLC7A10 or SLC7A1 or SLC43A1 or SLC7A7 or SLC6A18 or SLC7A3 or SLC43A2 | 12930836, 16288981, 911815, 10049700, 10574970, 11389679, 11557028, 11564694, 12824232, 14574404 Closed in the default model.
MAR05459 | glutamine [cytosol] + glycine [extracellular] <-> glutamine [extracellular] + glycine [cytosol] | several | - | SLC7A5 | 14770309, 14770310
MAR05308 | glutamine [extracellular] + Na+ [extracellular] -> glutamine [cytosol] + Na+ [cytosol] | several | - | SLC6A15 or SLC1A5 or SLC38A1 or SLC38A2 or SLC38A4 or SLC6A19 or SLC6A14 | 12845534, 10823827, 11452978, 15632147 Closed in the default model.
MAR05078 | glutamine [cytosol] -> glutamine [extracellular] | several | - | (SLC7A8 and SLC3A2) or SLC7A2 or SLC7A5 or SLC36A1 or SLC7A1 or SLC43A1 or SLC7A7 or SLC7A3 or SLC43A2 | 12930836, 16288981, 911815, 10049700, 10574970, 11389679, 11557028, 11564694, 12824232, 14574404 Closed in the default model.
MAR05310 | glutamine [extracellular] + H+ [cytosol] + 2 Na+ [extracellular] -> glutamine [cytosol] + H+ [extracellular] + 2 Na+ [cytosol] | several | - | SLC38A5 or SLC38A3 | - Closed in the default model.
MAR05487 | glutamine [cytosol] + serine [extracellular] <-> glutamine [extracellular] + serine [cytosol] | several | - | SLC7A5 or SLC7A10 or SLC3A2 | 14770309, 14770310
MAR05488 | glutamine [cytosol] + methionine [extracellular] <-> glutamine [extracellular] + methionine [cytosol] | several | - | SLC7A5 | 14770309, 14770310
MAR05489 | glutamine [cytosol] + tryptophan [extracellular] <-> glutamine [extracellular] + tryptophan [cytosol] | several | - | SLC7A5 | 14770309, 14770310
MAR05490 | glutamine [cytosol] + phenylalanine [extracellular] <-> glutamine [extracellular] + phenylalanine [cytosol] | several | - | SLC7A5 | 14770309, 14770310
MAR05491 | glutamine [cytosol] + tyrosine [extracellular] <-> glutamine [extracellular] + tyrosine [cytosol] | several | - | SLC7A5 | 14770309, 14770310
MAR05492 | cysteine [cytosol] + glutamine [extracellular] <-> cysteine [extracellular] + glutamine [cytosol] | several | - | (SLC7A10 and SLC3A2) or (SLC7A5 and SLC3A2) | 14770309, 14770310
MAR05084 | cysteine [extracellular] -> cysteine [cytosol] | several | - | (SLC7A8 and SLC3A2) or SLC7A2 or SLC7A5 or SLC36A1 or SLC7A10 or SLC7A1 or SLC43A1 or SLC7A7 or SLC7A3 or SLC43A2 | 12930836, 16288981, 911815, 10049700, 10574970, 11389679, 11557028, 11564694, 12824232, 14574404 Closed in the default model.
MAR05465 | cysteine [cytosol] + glycine [extracellular] <-> cysteine [extracellular] + glycine [cytosol] | several | - | (SLC7A8 and SLC3A2) or SLC7A5 | 14770309, 14770310
MAR05504 | cysteine [cytosol] + serine [extracellular] <-> cysteine [extracellular] + serine [cytosol] | several | - | SLC7A5 | 14770309, 14770310
MAR05515 | cysteine [cytosol] + methionine [extracellular] <-> cysteine [extracellular] + methionine [cytosol] | several | - | SLC7A5 | 14770309, 14770310
MAR05525 | cysteine [cytosol] + tryptophan [extracellular] <-> cysteine [extracellular] + tryptophan [cytosol] | several | - | SLC7A5 | 14770309, 14770310
MAR05534 | cysteine [cytosol] + phenylalanine [extracellular] <-> cysteine [extracellular] + phenylalanine [cytosol] | several | - | SLC7A5 or ABCA1 | 14770309, 14770310
MAR05542 | cysteine [cytosol] + tyrosine [extracellular] <-> cysteine [extracellular] + tyrosine [cytosol] | several | - | SLC7A5 | 14770309, 14770310
MAR05550 | cysteine [extracellular] + leucine [cytosol] -> cysteine [cytosol] + leucine [extracellular] | several | - | SLC7A9 and SLC3A1 | 14770309, 14770310 Closed in the default model.
MAR05551 | cysteine [cytosol] + proline [extracellular] <-> cysteine [extracellular] + proline [cytosol] | several | - | SLC7A5 | 14770309, 14770310
MAR05552 | asparagine [cytosol] + cysteine [extracellular] <-> asparagine [extracellular] + cysteine [cytosol] | several | - | SLC7A5 | 14770309, 14770310
MAR05088 | asparagine [extracellular] -> asparagine [cytosol] | several | - | (SLC7A8 and SLC3A2) or SLC7A2 or SLC7A5 or SLC36A1 or SLC7A1 or SLC43A1 or SLC7A7 or SLC7A3 or SLC43A2 | 12930836, 16288981, 911815, 10049700, 10574970, 11389679, 11557028, 11564694, 12824232, 14574404 Closed in the default model.
MAR05468 | asparagine [cytosol] + glycine [extracellular] <-> asparagine [extracellular] + glycine [cytosol] | several | - | SLC7A5 | 14770309, 14770310
MAR05311 | asparagine [extracellular] + Na+ [extracellular] -> asparagine [cytosol] + Na+ [cytosol] | several | - | SLC6A15 or SLC38A1 or SLC38A2 or SLC38A4 or SLC6A14 | 12845534, 10823827, 11452978, 15632147 Closed in the default model.
MAR05495 | asparagine [cytosol] + glutamine [extracellular] <-> asparagine [extracellular] + glutamine [cytosol] | several | - | SLC7A5 | 14770309, 14770310
MAR05313 | asparagine [extracellular] + H+ [cytosol] + 2 Na+ [extracellular] -> asparagine [cytosol] + H+ [extracellular] + 2 Na+ [cytosol] | several | - | SLC38A5 or SLC38A3 | - Closed in the default model.
MAR05507 | asparagine [cytosol] + serine [extracellular] <-> asparagine [extracellular] + serine [cytosol] | several | - | SLC7A5 | 14770309, 14770310
MAR05518 | asparagine [cytosol] + methionine [extracellular] <-> asparagine [extracellular] + methionine [cytosol] | several | - | SLC7A5 | 14770309, 14770310
MAR05528 | asparagine [cytosol] + tryptophan [extracellular] <-> asparagine [extracellular] + tryptophan [cytosol] | several | - | SLC7A5 or ABCA1 | 14770309, 14770310
MAR05537 | asparagine [cytosol] + phenylalanine [extracellular] <-> asparagine [extracellular] + phenylalanine [cytosol] | several | - | SLC7A5 or ABCA1 | 14770309, 14770310
MAR05545 | asparagine [cytosol] + tyrosine [extracellular] <-> asparagine [extracellular] + tyrosine [cytosol] | several | - | SLC7A5 | 14770309, 14770310
MAR05558 | asparagine [cytosol] + leucine [extracellular] <-> asparagine [extracellular] + leucine [cytosol] | several | - | SLC7A5 | 14770309, 14770310
MAR05563 | asparagine [cytosol] + proline [extracellular] <-> asparagine [extracellular] + proline [cytosol] | several | - | SLC7A5 | 14770309, 14770310
MAR05568 | asparagine [cytosol] + valine [extracellular] <-> asparagine [extracellular] + valine [cytosol] | several | - | SLC7A5 | 14770309, 14770310
MAR05569 | asparagine [cytosol] + threonine [extracellular] <-> asparagine [extracellular] + threonine [cytosol] | several | - | SLC7A5 | 14770309, 14770310
MAR05570 | asparagine [cytosol] + homoserine [extracellular] <-> asparagine [extracellular] + homoserine [cytosol] | several | - | SLC7A5 | 14770309, 14770310
MAR05571 | asparagine [cytosol] + isoleucine [extracellular] <-> asparagine [extracellular] + isoleucine [cytosol] | several | - | SLC7A5 | 14770309, 14770310
MAR05752 | asparagine [extracellular] + glycine [cytosol] + Na+ [extracellular] -> asparagine [cytosol] + glycine [extracellular] + Na+ [cytosol] | several | - | SLC7A6 | 14770309, 14770310
MAR05597 | asparagine [cytosol] + glycine [extracellular] + Na+ [extracellular] -> asparagine [extracellular] + glycine [cytosol] + Na+ [cytosol] | several | - | SLC7A6 or SLC7A5 | 14770309, 14770310
MAR05754 | asparagine [extracellular] + glutamine [cytosol] + Na+ [extracellular] -> asparagine [cytosol] + glutamine [extracellular] + Na+ [cytosol] | several | - | SLC7A6 or SLC1A5 | 14770309, 14770310
MAR05627 | asparagine [cytosol] + glutamine [extracellular] + Na+ [extracellular] -> asparagine [extracellular] + glutamine [cytosol] + Na+ [cytosol] | several | - | SLC7A6 or SLC1A5 | 14770309, 14770310
MAR05755 | asparagine [extracellular] + Na+ [extracellular] + serine [cytosol] -> asparagine [cytosol] + Na+ [cytosol] + serine [extracellular] | several | - | SLC7A6 or SLC1A5 | 14770309, 14770310
MAR05642 | asparagine [cytosol] + Na+ [extracellular] + serine [extracellular] -> asparagine [extracellular] + Na+ [cytosol] + serine [cytosol] | several | - | SLC7A6 or SLC1A5 | 14770309, 14770310
MAR05756 | asparagine [extracellular] + methionine [cytosol] + Na+ [extracellular] -> asparagine [cytosol] + methionine [extracellular] + Na+ [cytosol] | several | - | SLC7A6 | 14770309, 14770310
MAR05657 | asparagine [cytosol] + methionine [extracellular] + Na+ [extracellular] -> asparagine [extracellular] + methionine [cytosol] + Na+ [cytosol] | several | - | SLC7A6 or SLC7A5 | 14770309, 14770310
MAR05757 | asparagine [extracellular] + Na+ [extracellular] + tryptophan [cytosol] -> asparagine [cytosol] + Na+ [cytosol] + tryptophan [extracellular] | several | - | SLC7A6 | 14770309, 14770310
MAR05672 | asparagine [cytosol] + Na+ [extracellular] + tryptophan [extracellular] -> asparagine [extracellular] + Na+ [cytosol] + tryptophan [cytosol] | several | - | SLC7A6 or SLC7A5 | 14770309, 14770310
MAR05758 | asparagine [extracellular] + Na+ [extracellular] + phenylalanine [cytosol] -> asparagine [cytosol] + Na+ [cytosol] + phenylalanine [extracellular] | several | - | SLC7A6 | 14770309, 14770310
MAR05687 | asparagine [cytosol] + Na+ [extracellular] + phenylalanine [extracellular] -> asparagine [extracellular] + Na+ [cytosol] + phenylalanine [cytosol] | several | - | SLC7A6 | 14770309, 14770310
MAR05759 | asparagine [extracellular] + Na+ [extracellular] + tyrosine [cytosol] -> asparagine [cytosol] + Na+ [cytosol] + tyrosine [extracellular] | several | - | SLC7A6 | 14770309, 14770310
MAR05702 | asparagine [cytosol] + Na+ [extracellular] + tyrosine [extracellular] -> asparagine [extracellular] + Na+ [cytosol] + tyrosine [cytosol] | several | - | SLC7A6 | 14770309, 14770310
MAR05760 | asparagine [extracellular] + cysteine [cytosol] + Na+ [extracellular] -> asparagine [cytosol] + cysteine [extracellular] + Na+ [cytosol] | several | - | SLC7A6 or SLC1A5 | 14770309, 14770310
MAR05717 | asparagine [cytosol] + cysteine [extracellular] + Na+ [extracellular] -> asparagine [extracellular] + cysteine [cytosol] + Na+ [cytosol] | several | - | SLC7A6 or SLC1A5 or SLC1A4 | 14770309, 14770310
MAR05761 | asparagine [extracellular] + leucine [cytosol] + Na+ [extracellular] -> asparagine [cytosol] + leucine [extracellular] + Na+ [cytosol] | several | - | SLC7A6 | 14770309, 14770310
MAR05732 | asparagine [cytosol] + leucine [extracellular] + Na+ [extracellular] -> asparagine [extracellular] + leucine [cytosol] + Na+ [cytosol] | several | - | SLC7A6 | 14770309, 14770310
MAR05762 | asparagine [extracellular] + Na+ [extracellular] + proline [cytosol] -> asparagine [cytosol] + Na+ [cytosol] + proline [extracellular] | several | - | SLC7A6 | 14770309, 14770310
MAR05747 | asparagine [cytosol] + Na+ [extracellular] + proline [extracellular] -> asparagine [extracellular] + Na+ [cytosol] + proline [cytosol] | several | - | SLC7A6 | 14770309, 14770310
MAR05763 | asparagine [extracellular] + Na+ [extracellular] + valine [cytosol] -> asparagine [cytosol] + Na+ [cytosol] + valine [extracellular] | several | - | SLC7A6 | 14770309, 14770310
MAR05778 | asparagine [cytosol] + Na+ [extracellular] + valine [extracellular] -> asparagine [extracellular] + Na+ [cytosol] + valine [cytosol] | several | - | SLC7A6 | 14770309, 14770310
MAR05764 | asparagine [extracellular] + Na+ [extracellular] + threonine [cytosol] -> asparagine [cytosol] + Na+ [cytosol] + threonine [extracellular] | several | - | SLC7A6 or SLC1A5 | 14770309, 14770310
MAR05793 | asparagine [cytosol] + Na+ [extracellular] + threonine [extracellular] -> asparagine [extracellular] + Na+ [cytosol] + threonine [cytosol] | several | - | SLC7A6 or SLC1A5 | 14770309, 14770310
MAR05765 | asparagine [extracellular] + homoserine [cytosol] + Na+ [extracellular] -> asparagine [cytosol] + homoserine [extracellular] + Na+ [cytosol] | several | - | SLC7A6 | 14770309, 14770310
MAR05808 | asparagine [cytosol] + homoserine [extracellular] + Na+ [extracellular] -> asparagine [extracellular] + homoserine [cytosol] + Na+ [cytosol] | several | - | SLC7A6 | 14770309, 14770310
MAR05766 | asparagine [extracellular] + isoleucine [cytosol] + Na+ [extracellular] -> asparagine [cytosol] + isoleucine [extracellular] + Na+ [cytosol] | several | - | SLC7A6 | 14770309, 14770310
MAR05823 | asparagine [cytosol] + isoleucine [extracellular] + Na+ [extracellular] -> asparagine [extracellular] + isoleucine [cytosol] + Na+ [cytosol] | several | - | SLC7A6 | 14770309, 14770310
MAR05882 | asparagine [extracellular] + lysine [cytosol] + Na+ [extracellular] -> asparagine [cytosol] + lysine [extracellular] + Na+ [cytosol] | several | - | SLC7A6 | 14770309, 14770310
MAR05918 | asparagine [cytosol] + lysine [extracellular] -> asparagine [extracellular] + lysine [cytosol] | several | - | SLC7A9 and SLC7A6 and SLC3A1 | 14770309, 14770310
MAR05884 | asparagine [extracellular] + Na+ [extracellular] + ornithine [cytosol] -> asparagine [cytosol] + Na+ [cytosol] + ornithine [extracellular] | several | - | SLC7A6 | 14770309, 14770310
MAR05950 | asparagine [cytosol] + ornithine [extracellular] -> asparagine [extracellular] + ornithine [cytosol] | several | - | SLC7A9 and SLC7A6 and SLC3A1 | 14770309, 14770310
MAR05885 | asparagine [extracellular] + histidine [cytosol] + Na+ [extracellular] -> asparagine [cytosol] + histidine [extracellular] + Na+ [cytosol] | several | - | SLC7A6 | 14770309, 14770310
MAR05966 | asparagine [cytosol] + histidine [extracellular] -> asparagine [extracellular] + histidine [cytosol] | several | - | SLC7A9 and SLC7A6 and SLC3A1 | 14770309, 14770310
MAR05886 | asparagine [extracellular] + citrulline [cytosol] + Na+ [extracellular] -> asparagine [cytosol] + citrulline [extracellular] + Na+ [cytosol] | several | - | SLC7A6 | 14770309, 14770310
MAR05982 | asparagine [cytosol] + citrulline [extracellular] -> asparagine [extracellular] + citrulline [cytosol] | several | - | SLC7A9 and SLC7A6 and SLC3A1 | 14770309, 14770310
MAR06382 | asparagine [extracellular] + H+ [cytosol] + Na+ [extracellular] -> asparagine [cytosol] + H+ [extracellular] + Na+ [cytosol] | several | - | SLC38A5 or SLC38A1 or SLC38A2 or SLC38A4 or SLC6A14 | 12845534 Closed in the default model.
MAR05096 | asparagine [cytosol] -> asparagine [mitochondria] | several | - | - | 11452978 Closed in the default model.
Transport of L-Asparagine by Atb0 Transporter | asparagine [extracellular] + chloride [extracellular] + 2 Na+ [extracellular] -> asparagine [cytosol] + chloride [cytosol] + 2 Na+ [cytosol] | several | - | SLC6A14 | 18195088
Asparagine Transport by B0At3 | asparagine [extracellular] + chloride [extracellular] + Na+ [extracellular] -> asparagine [cytosol] + chloride [cytosol] + Na+ [cytosol] | several | - | CLTRN and SLC6A18 | - Closed in the default model.
MAR04849 | citrulline [cytosol] -> citrulline [extracellular] | several | - | SLC7A2 | 14770310, 11004451, 15465786, 16082501, 17466261, 7718542, 10049700, 10072483, 10391915, 10574970, 11311135, 11389679, 11557028, 11564694, 11742812, 11827462, 12117417, 12824232, 14574404, 7690540, 9751058, 9759917, 12883891, 16288981, 1904693, 4424190, 6432599, 9868191 Closed in the default model.
MAR04995 | citrulline [extracellular] + H+ [extracellular] + ornithine [cytosol] -> citrulline [cytosol] + H+ [cytosol] + ornithine [extracellular] | several | - | - | 14770309, 14770310 Closed in the default model.
MAR05581 | citrulline [cytosol] + lysine [extracellular] <-> citrulline [extracellular] + lysine [cytosol] | several | - | SLC7A6 or SLC7A5 | 14770309, 14770310
MAR05586 | citrulline [cytosol] + histidine [extracellular] <-> citrulline [extracellular] + histidine [cytosol] | several | - | SLC7A6 or SLC7A5 | 14770309, 14770310
MAR05971 | citrulline [extracellular] + glycine [cytosol] -> citrulline [cytosol] + glycine [extracellular] | several | - | SLC7A9 and SLC7A6 and SLC3A1 | 14770309, 14770310
MAR05831 | citrulline [cytosol] + glycine [extracellular] + Na+ [extracellular] -> citrulline [extracellular] + glycine [cytosol] + Na+ [cytosol] | several | - | SLC7A6 | 14770309, 14770310
MAR05973 | citrulline [extracellular] + glutamine [cytosol] -> citrulline [cytosol] + glutamine [extracellular] | several | - | SLC7A9 and SLC7A6 and SLC3A1 | 14770309, 14770310
MAR05841 | citrulline [cytosol] + glutamine [extracellular] + Na+ [extracellular] -> citrulline [extracellular] + glutamine [cytosol] + Na+ [cytosol] | several | - | SLC7A6 | 14770309, 14770310
MAR05974 | citrulline [extracellular] + serine [cytosol] -> citrulline [cytosol] + serine [extracellular] | several | - | SLC7A9 and SLC7A6 and SLC3A1 | 14770309, 14770310
MAR05846 | citrulline [cytosol] + Na+ [extracellular] + serine [extracellular] -> citrulline [extracellular] + Na+ [cytosol] + serine [cytosol] | several | - | SLC7A6 | 14770309, 14770310
MAR05975 | citrulline [extracellular] + methionine [cytosol] -> citrulline [cytosol] + methionine [extracellular] | several | - | SLC7A9 and SLC7A6 and SLC3A1 | 14770309, 14770310